Glycolysis / Gluconeogenesis in Paenibacillus sp. IHB B 3084
Subsystem of 867076.0 (lanl/friendlyNets), a genome-scale metabolic model of Paenibacillus sp. IHB B 3084. It holds 16 reactions and 39 genes.
The model file names no subsystems; reactions are grouped by the subsystem or pathway that their identifiers have in BiGG, VMH, KEGG or MetaCyc, so a group may be only a fragment of its pathway.

1. Salicin 6-phosphate glucohydrolase (rxn03482_c0), EC 3.2.1.86
   H2O + Salicin-6P -> beta-D-Glucose 6-phosphate + Saligenin  (cytosol)
   Genes: WP_134913300.1 or WP_134914286.1 or WP_134912988.1 or WP_134914294.1 or WP_149917088.1 or WP_134912762.1 or WP_134914115.1 or WP_134913541.1 or WP_134910381.1 or WP_134914201.1 or WP_134912639.1

2. beta-D-Glucose 6-phosphate ketol-isomerase (rxn02380_c0), EC 5.3.1.9
   beta-D-Glucose 6-phosphate <-> D-fructose-6-phosphate  (cytosol)
   Genes: WP_044644687.1

3. D-Glyceraldehyde-3-phosphate:NAD+ oxidoreductase(phosphorylating) (rxn00781_c0), EC 1.2.1.12, 1.2.1.59
   NAD + Phosphate + Glyceraldehyde3-phosphate <-> 1,3-Bisphospho-D-glycerate + NADH + H+  (cytosol)
   Genes: WP_134911636.1

4. ATP:3-phospho-D-glycerate 1-phosphotransferase (rxn01100_c0), EC 2.7.2.3
   ATP + 3-Phosphoglycerate <-> ADP + 1,3-Bisphospho-D-glycerate  (cytosol)
   Genes: WP_134911635.1

5. (S)-Lactate:NAD+ oxidoreductase (rxn00499_c0), EC 1.1.1.27
   NAD + L-Lactate <-> NADH + Pyruvate + H+  (cytosol)
   Genes: WP_134911438.1 or WP_134914662.1

6. ATP:pyruvate 2-O-phosphotransferase (rxn00148_c0), EC 2.7.1.40
   ATP + Pyruvate -> ADP + Phosphoenolpyruvate + H+  (cytosol)
   Genes: WP_134910426.1 or WP_044646452.1

7. 2-phospho-D-glycerate hydro-lyase (phosphoenolpyruvate-forming) (rxn00459_c0), EC 4.2.1.11
   2-Phospho-D-glycerate <-> H2O + Phosphoenolpyruvate  (cytosol)
   Genes: WP_134911632.1

8. pyruvate:thiamin diphosphate acetaldehydetransferase (decarboxylating) (rxn00011_c0), EC 1.2.4.1, 2.2.1.6, 4.1.1.1
   Pyruvate + TPP + H+ -> CO2 + 2-Hydroxyethyl-ThPP  (cytosol)
   Genes: (WP_134910568.1 and WP_134910569.1) or (WP_134914782.1 and WP_014281492.1) or WP_189338210.1

9. 2-(alpha-Hydroxyethyl)thiamine diphosphate:lipoamide (rxn02342_c0), EC 1.2.4.1
   2-Hydroxyethyl-ThPP + Lipoamide <-> S-Acetyldihydrolipoamide + TPP  (cytosol)
   Genes: WP_134914782.1 and WP_014281492.1

10. acetyl-CoA:enzyme N6-(dihydrolipoyl)lysine S-acetyltransferase (rxn01871_c0), EC 2.3.1.12
   Acetyl-CoA + Dihydrolipoamide <-> CoA + S-Acetyldihydrolipoamide  (cytosol)
   Genes: WP_134914781.1

11. pyruvate:ferredoxin 2-oxidoreductase (CoA-acetylating) (rxn13974_c0), EC 1.2.7.-, 1.2.7.1
   CoA + Pyruvate + 2 Oxidizedferredoxin -> CO2 + Acetyl-CoA + H+ + 2 Reducedferredoxin  (cytosol)
   Genes: WP_134913793.1 or WP_134913795.1 or WP_134913795.1 or WP_134913793.1

12. D-glyceraldehyde-3-phosphate aldose-ketose-isomerase (rxn00747_c0), EC 5.3.1.1
   Glyceraldehyde3-phosphate <-> Glycerone-phosphate  (cytosol)
   Genes: WP_134911634.1

13. Arbutin 6-phosphate glucohydrolase (rxn03481_c0), EC 3.2.1.86
   H2O + Arbutin-6P -> Quinol + beta-D-Glucose 6-phosphate  (cytosol)
   Genes: WP_134913300.1 or WP_134914286.1 or WP_134912988.1 or WP_134914294.1 or WP_149917088.1 or WP_134912762.1 or WP_134914115.1 or WP_134913541.1 or WP_134910381.1 or WP_134914201.1 or WP_134912639.1

14. 2-Phospho-D-glycerate 2,3-phosphomutase (rxn01106_c0), EC 5.4.2.1, 5.4.2.11, 5.4.2.12
   2-Phospho-D-glycerate <-> 3-Phosphoglycerate  (cytosol)
   Genes: WP_134911633.1 or WP_134911999.1 or WP_134914397.1

15. Ethanol:NAD+ oxidoreductase (rxn00543_c0), EC 1.1.1.1, 1.1.1.71
   Ethanol + NAD <-> NADH + H+ + Acetaldehyde  (cytosol)
   Genes: WP_134914048.1 or WP_134913399.1 or WP_134913697.1 or WP_134911224.1 or WP_134911453.1 or WP_134911607.1 or WP_134914102.1

16. Acetaldehyde:NAD+ oxidoreductase (rxn00506_c0), EC 1.2.1.3, 1.2.1.5
   H2O + NAD + Acetaldehyde -> NADH + Acetate + 2 H+  (cytosol)
   Genes: WP_134910994.1